Path2Models BMID000000142427: Propanoate metabolism
Organism: Azotobacter vinelandii CA
18 reactions and 29 genes.
The model assigns no subsystems; reactions are grouped by the KEGG pathway of their KEGG reaction, so a group may be only a fragment of its pathway. Arrows are two-way because the pipeline did not curate directions.

reaction | equation | compartment | EC | gene rule | PMID
Acetyl-CoA:acetyl-CoA C-acetyltransferase | CoA + acetoacetyl-CoA(4-) <-> 2 acetyl-CoA(4-) | intracellular | 2.3.1.16, 2.3.1.9 | AvCA_07370 or AvCA_14260 or AvCA_16380 or AvCA_17360 or AvCA_22240 or AvCA_23640 | -
3-Oxopropanoate:NAD+ oxidoreductase (decarboxylating, CoA-acetylating) | CoA + 3-oxopropanoate + NAD(+) <-> NADH(2-) + CO(2) + acetyl-CoA(4-) | intracellular | 1.2.1.-, 1.2.1.18, 1.2.1.27 | AvCA_10720 or AvCA_13890 or AvCA_50080 | -
3-Oxopropanoate:NADP+ oxidoreductase (decarboxylating, CoA-acetylating) | CO(2) + acetyl-CoA(4-) + NADPH <-> CoA + 3-oxopropanoate + NADP(+) | intracellular | 1.2.1.-, 1.2.1.18 | AvCA_10720 or AvCA_13890 or AvCA_50080 | -
L-Alanine:3-oxopropanoate aminotransferase | 3-oxopropanoate + L-alanine zwitterion <-> beta-alanine zwitterion + pyruvate | intracellular | 2.6.1.18 | AvCA_22800 | -
beta-alanine:2-oxoglutarate aminotransferase | 3-oxopropanoate + L-glutamate <-> beta-alanine zwitterion + 2-oxoglutarate | intracellular | 2.6.1.19, 2.6.1.55 | AvCA_22800 | -
(2S,3R)-3-hydroxybutane-1,2,3-tricarboxylate pyruvate-lyase (succinate-forming) | pyruvate + succinate(2-) <-> (2S,3R)-3-hydroxybutane-1,2,3-tricarboxylate | intracellular | 4.1.3.30 | AvCA_23210 | -
(2S,3R)-3-Hydroxybutane-1,2,3-tricarboxylate hydro-lyase | (2S,3R)-3-hydroxybutane-1,2,3-tricarboxylate <-> (Z)-but-2-ene-1,2,3-tricarboxylate + H2O | intracellular | 4.2.1.99 | AvCA_23470 | -
3-oxopropanoate:NADP+ oxidoreductase (CoA-malonylating) | H(+) + malonyl-CoA(5-) + NADPH <-> CoA + 3-oxopropanoate + NADP(+) | intracellular | 1.2.1.-, 1.2.1.18, 1.2.1.75 | AvCA_10720 or AvCA_13890 or AvCA_50080 | -
Acetyl-CoA:carbon-dioxide ligase (ADP-forming) | H(+) + malonyl-CoA(5-) + ADP + phosphate <-> acetyl-CoA(4-) + ATP + bicarbonate | intracellular | 6.4.1.2 | AvCA_06950 or AvCA_06960 or AvCA_34190 or AvCA_38830 | -
(S)-Methylmalonate semialdehyde:NAD+ oxidoreductase (CoA-propanoylating) | CoA + NAD(+) + (S)-methylmalonate semialdehyde <-> NADH(2-) + CO(2) + propionyl-CoA(4-) | intracellular | 1.2.1.27 | AvCA_10720 or AvCA_13890 or AvCA_50080 | -
3-Oxopropanoate:NAD+ oxidoreductase (decarboxylating, CoA-acetylating) | H(+) + NADH(2-) + (R)-methylmalonyl-CoA(5-) <-> CoA + NAD(+) + (S)-methylmalonate semialdehyde | intracellular | 1.2.1.18 | AvCA_10720 or AvCA_13890 or AvCA_50080 | -
propanoyl-CoA:phosphate propanoyltransferase | CoA + propanoyl phosphate <-> propionyl-CoA(4-) + phosphate | intracellular | 2.3.1.8, 2.3.1.n10 | AvCA_34550 or AvCA_41130 or AvCA_44020 | -
Propionyladenylate:CoA propionyltransferase | H(+) + AMP + propionyl-CoA(4-) <-> CoA + propanoyl-AMP(1-) | intracellular | 6.2.1.1, 6.2.1.17 | AvCA_10660 or AvCA_34530 or AvCA_42750 | -
ATP:propanoate adenylyltransferase | H(+) + ATP + propionate <-> diphosphate(3-) + propanoyl-AMP(1-) | intracellular | 2.8.3.1, 6.2.1.1, 6.2.1.17 | AvCA_10660 or AvCA_34530 or AvCA_42750 | -
3-Hydroxypropionyl-CoA hydro-lyase | H2O + acryloyl-CoA(4-) <-> 3-hydroxypropanoyl-CoA(4-) | intracellular | 4.2.1.116, 4.2.1.17 | AvCA_10710 or AvCA_14440 | -
ATP:propanoate phosphotransferase | ATP + propionate <-> propanoyl phosphate + ADP | intracellular | 2.7.2.1, 2.7.2.15 | AvCA_34560 or AvCA_41120 or AvCA_44030 | -
Succinate:CoA ligase (ADP-forming) | ADP + phosphate + succinyl-CoA(5-) <-> CoA + succinate(2-) + ATP | intracellular | 6.2.1.4, 6.2.1.5 | AvCA_29730 or AvCA_29740 | -
Succinate:CoA ligase (GDP-forming) | H(+) + CoA + succinate(2-) + GTP <-> GDP(2-) + phosphate + succinyl-CoA(5-) | intracellular | 6.2.1.4 | AvCA_29730 or AvCA_29740 | -

Genes: AvCA_29730, AvCA_29740, AvCA_07370, AvCA_14260, AvCA_16380, AvCA_17360, AvCA_22240, AvCA_23640, AvCA_10720, AvCA_13890, AvCA_50080, AvCA_10710, AvCA_14440, AvCA_22800, AvCA_06950, AvCA_06960, AvCA_34190, AvCA_38830, AvCA_34550, AvCA_41130, AvCA_44020, AvCA_23470, AvCA_10660, AvCA_34530, AvCA_42750, AvCA_34560, AvCA_41120, AvCA_44030, AvCA_23210